Gut microbiome atlas model msp_1782: Aminoacyl-tRNA biosynthesis
Organism: Prevotella melaninogenica (metagenomic species pangenome msp_1782)
13 reactions.
The model file names no subsystems; reactions are grouped by the subsystem or pathway that their identifiers have in BiGG, VMH, KEGG or MetaCyc, so a group may be only a fragment of its pathway.

- ATP + H+ + L-Tyrosine + tRNA(Tyr) -> PPi + AMP + L-Tyrosyl-tRNA(Tyr) in the cytosol. L-Tyrosine:tRNA(Tyr) ligase (AMP-forming) (EC 6.1.1.1), no gene assigned.
- ATP + L-Alanine + H+ + tRNA(Ala) -> PPi + AMP + L-Alanyl-tRNA in the cytosol. L-Alanine:tRNA(Ala) ligase (AMP-forming) (EC 6.1.1.7), no gene assigned.
- ATP + L-Arginine + H+ + tRNA(Arg) -> PPi + AMP + L-Arginyl-tRNA in the cytosol. L-Arginine:tRNA(Arg) ligase (AMP-forming) (EC 6.1.1.19), no gene assigned.
- ATP + H+ + L-Cysteine + tRNA(Cys) -> PPi + AMP + L-Cysteinyl-tRNA(Cys) in the cytosol. L-Cysteine:tRNA(Cys) ligase (AMP-forming) (EC 6.1.1.16), no gene assigned.
- ATP + L-Glutamine + H+ + tRNA(Gln) -> PPi + AMP + Gln-tRNA(Gln) in the cytosol. L-Glutamine:tRNA(Gln) ligase (AMP-forming) (EC 6.1.1.18), no gene assigned.
- ATP + Glycine + H+ + tRNA(Gly) -> PPi + AMP + Glycyl-tRNA(Gly) in the cytosol. Glycine:tRNA(Gly) ligase (AMP-forming) (EC 6.1.1.14), no gene assigned.
- ATP + H+ + L-Histidine + tRNA(His) -> PPi + AMP + L-Histidyl-tRNA(His) in the cytosol. L-Histidine:tRNA(His) ligase (AMP-forming) (EC 6.1.1.21), no gene assigned.
- ATP + L-Methionine + H+ + tRNA(Met) -> PPi + AMP + L-Methionyl-tRNA in the cytosol. L-Methionine:tRNAMet ligase (AMP-forming) (EC 6.1.1.10), no gene assigned.
- ATP + L-Phenylalanine + H+ + tRNA(Phe) -> PPi + AMP + L-Phenylalanyl-tRNA(Phe) in the cytosol. L-Phenylalanine:tRNA(Ala) ligase (AMP-forming) (EC 6.1.1.20), no gene assigned.
- ATP + H+ + L-Proline + tRNA(Pro) -> PPi + AMP + L-Prolyl-tRNA(Pro) in the cytosol. L-Proline:tRNA(Pro) ligase (AMP-forming) (EC 6.1.1.15), no gene assigned.
- ATP + L-Serine + tRNA(Ser) -> PPi + AMP + L-Seryl-tRNA(Ser) in the cytosol. L-Serine:tRNA(Ser) ligase (AMP-forming) (EC 6.1.1.11), no gene assigned.
- ATP + H+ + L-Valine + tRNA(Val) -> PPi + AMP + L-Valyl-tRNA(Val) in the cytosol. L-Valine:tRNAVal ligase (AMP-forming) (EC 6.1.1.9), no gene assigned.
- ATP + L-Aspartate + H+ + tRNA(Asp) -> PPi + AMP + L-Aspartyl-tRNA(Asp) in the cytosol. L-Aspartate:tRNA(Asp) ligase (AMP-forming) (EC 6.1.1.12, 6.1.1.23), no gene assigned.